Phenylalanine, tyrosine and tryptophan biosynthesis in Streptococcus sp. HSISS3
Subsystem of 1316412.3 (emmamglass/PATHGENN), a genome-scale metabolic model of Streptococcus sp. HSISS3. It holds 19 reactions and 33 genes.
The model file names no subsystems; reactions are grouped by the subsystem or pathway that their identifiers have in BiGG, VMH, KEGG or MetaCyc, so a group may be only a fragment of its pathway.
The model names genes by KEGG entries, such as mdv:C5Q96_00430. These are probably homologs, not this organism's own genes.

1. L-arogenate:2-oxoglutarate aminotransferase (rxn37694_c), EC 2.6.1.57, 2.6.1.78
   Oxaloacetate + Pretyrosine ⇌ Prephenate + L-Aspartate  (cytosol)
   Genes: mdv:C5Q96_00430

2. Prephenate Dehydratase (rxn33346_c), EC 4.2.1.51, 4.2.1.91
   H+ + Prephenate → H2O + CO2 + Phenylpyruvate  (cytosol)
   Genes: bbay:A4V04_08065 or dho:Dia5BBH33_14200 or bum:AXG89_05515 or mhad:B586_04145 or fva:FV113G1_16900 or yro:CH64_3411 or yre:HEC60_22485 or paed:G5B38_01345 or vsa:VSAL_I1534 or ftn:FTN_0191 or ssr:SALIVB_1420

3. Prephenate Dehydrogenase (rxn33078_c), EC 1.3.1.12
   NAD + Prephenate → NADH + CO2 + p-hydroxyphenylpyruvate  (cytosol)
   Genes: ssah:HSISS4_00559

4. Shikimate 5-Dehydrogenase (rxn27110_c), EC 1.1.1.25, 1.1.1.282
   Shikimate + NADP ⇌ 3-Dehydroshikimate + NADPH + H+  (cytosol)
   Genes: ssr:SALIVB_1429 or cap:CLDAP_13020

5. 3-DEHYDROQUINATE-DEHYDRATASE-RXN (rxn30580_c), EC 4.2.1.10
   5-Dehydroquinate ⇌ H2O + 3-Dehydroshikimate  (cytosol)
   Genes: seqi:A6J79_06170

6. L-Arogenate hydro-lyase (decarboxylating) (rxn19253_c), EC 4.2.1.51, 4.2.1.91
   H+ + Pretyrosine → H2O + CO2 + L-Phenylalanine  (cytosol)
   Genes: bbay:A4V04_08065 or dho:Dia5BBH33_14200 or bum:AXG89_05515 or mhad:B586_04145 or fva:FV113G1_16900 or yro:CH64_3411 or yre:HEC60_22485 or paed:G5B38_01345 or vsa:VSAL_I1534 or ftn:FTN_0191 or ssr:SALIVB_1420

7. Dahpsyn-Rxn.N (rxn38069_c), EC 2.5.1.54, 4.1.2.15
   D-Erythrose4-phosphate + H2O + Phosphoenolpyruvate → DAHP + Phosphate  (cytosol)
   Genes: stf:Ssal_00295 or stf:Ssal_00294

8. 3-Dehydroquinate-Synthase-Rxn.D (rxn32559_c), EC 4.2.3.4
   DAHP → Phosphate + 5-Dehydroquinate  (cytosol)
   Genes: stj:SALIVA_0651

9. ATP:shikimate 3-phosphotransferase (rxn38710_c), EC 2.7.1.71
   ATP + Shikimate ⇌ ADP + H+ + 3-phosphoshikimate  (cytosol)
   Genes: ssah:HSISS4_00563

10. 3-Phosphoshikimate 1-Carboxyvinyltransferase (rxn33166_c), EC 2.5.1.19
   3-phosphoshikimate + Phosphoenolpyruvate → Phosphate + 5-O--1-Carboxyvinyl-3-phosphoshikimate  (cytosol)
   Genes: ssr:SALIVB_1422

11. Chorismate Synthase (rxn32460_c), EC 4.2.3.5
   5-O--1-Carboxyvinyl-3-phosphoshikimate → Chorismate + Phosphate  (cytosol)
   Genes: ssah:HSISS4_00558

12. ANS (rxn38043_c), EC 4.1.3.27
   L-Glutamine + Chorismate → Anthranilate + Pyruvate + L-Glutamate + H+  (cytosol)
   Genes: stu:STH8232_1833 or sen:SACE_5354 or stj:SALIVA_1651

13. ANPRT (rxn38274_c), EC 2.4.2.18
   Anthranilate + PRPP → PPi + H+ + N-5-phosphoribosyl-anthranilate  (cytosol)
   Genes: stj:SALIVA_1649 or daa:AKL17_1428

14. Pra Isomerase (rxn28082_c), EC 5.3.1.24
   N-5-phosphoribosyl-anthranilate ⇌ 1-(2-carboxyphenylamino)-1-deoxyribulose 5-phosphate  (cytosol)
   Genes: seqi:A6J79_00600

15. 1-(2-Carboxyphenylamino)-1-deoxy-D-ribulose-5-phosphate (rxn33706_c), EC 4.1.1.48
   H+ + 1-(2-carboxyphenylamino)-1-deoxyribulose 5-phosphate → H2O + CO2 + Indoleglycerol phosphate  (cytosol)
   Genes: seqi:A6J79_00605

16. (1S,2R)-1-C-(Indol-3-Yl)Glycerol 3-Phosphate D-Glyceraldehyde-3-Phosphate-Lyase (rxn33281_c), EC 4.1.2.8, 4.2.1.20
   Indoleglycerol phosphate ⇌ Glyceraldehyde3-phosphate + indol  (cytosol)
   Genes: stj:SALIVA_1645 or ssr:SALIVB_1687 or ssr:SALIVB_1686

17. L-Serine hydro-lyase (adding indoleglycerol-phosphate) (rxn30979_c), EC 4.2.1.122, 4.2.1.20
   L-Serine + indol → L-Tryptophan + H2O  (cytosol)
   Genes: stj:SALIVA_1645 or ssr:SALIVB_1687 or ssr:SALIVB_1686

18. Chorismate Pyruvate-Lyase (Amino-Accepting; Anthranilate-Forming) (rxn32242_c), EC 4.1.3.27
   NH3 + Chorismate → H2O + Pyruvate + H+ + Anthranilate  (cytosol)
   Genes: stu:STH8232_1833 or sen:SACE_5354 or stj:SALIVA_1651

19. Chorismate Mutase (rxn33299_c), EC 5.4.99.5
   Chorismate → Prephenate  (cytosol)
   Genes: stf:Ssal_01254

Genes: seqi:A6J79_00600, ssah:HSISS4_00558, mdv:C5Q96_00430, ssr:SALIVB_1429, cap:CLDAP_13020, bbay:A4V04_08065, dho:Dia5BBH33_14200, bum:AXG89_05515, mhad:B586_04145, fva:FV113G1_16900, yro:CH64_3411, yre:HEC60_22485, paed:G5B38_01345, vsa:VSAL_I1534, ftn:FTN_0191, ssr:SALIVB_1420, stf:Ssal_00295, stf:Ssal_00294, stj:SALIVA_1645, ssr:SALIVB_1687, ssr:SALIVB_1686, stu:STH8232_1833, sen:SACE_5354, stj:SALIVA_1651, stj:SALIVA_1649, daa:AKL17_1428, seqi:A6J79_06170, stj:SALIVA_0651, ssah:HSISS4_00559, ssr:SALIVB_1422, stf:Ssal_01254, seqi:A6J79_00605, ssah:HSISS4_00563